Naphthalene degradation - Diaphorobacter sp. MNS-0
KEGG pathway dim00626
Organism: Diaphorobacter sp. MNS-0 (Prokaryotes > Bacteria > Betaproteobacteria > Diaphorobacter)
Projected from a reference pathway through KEGG orthologs, so not all of it need apply to this organism.
Only part of this genome's gene assignments is listed here.
Class: Metabolism > Xenobiotics biodegradation and metabolism

## Reactions
- trans-o-Hydroxybenzylidenepyruvate => Salicylaldehyde. Salicylaldehyde + Pyruvate <=> trans-o-Hydroxybenzylidenepyruvate + H2O (R05136, EC 4.1.2.45). Catalysed by trans-o-hydroxybenzylidenepyruvate hydratase-aldolase: K2L43_12610.
- 1-Hydroxymethylnaphthalene => 1-Naphthaldehyde. 1-Hydroxymethylnaphthalene + NAD+ <=> 1-Naphthaldehyde + NADH + H+ (R06917, EC 1.1.1.1). Catalysed by alcohol dehydrogenase, propanol-preferring: adhP (K2L43_10350).
- (2-Naphthyl)methanol => 2-Naphthaldehyde. (2-Naphthyl)methanol + NAD+ <=> 2-Naphthaldehyde + NADH + H+ (R06927, EC 1.1.1.1). Catalysed by alcohol dehydrogenase, propanol-preferring: adhP.
